One subsystem of AGORA2 Enterococcus faecalis UAA902, a genome-scale metabolic model of Enterococcus faecalis UAA902, version 2.01: 11 reactions and 14 genes.

- N-acetyl-D-glucosamine + ATP -> N-acetyl-D-glucosamine 6-phosphate(2-) + ADP + proton in the cytosol. N-Acetylglucosamine Kinase (EC 2.7.1.59), no gene assigned. Rhea 17420; KEGG R01201; MetaNetX MNXR95249.
- N-acetyl-D-glucosamine 6-phosphate(2-) + Water -> Acetate + D-Glucosamine 6-phosphate in the cytosol. N-Acetylglucosamine-6-Phosphate Deacetylase (EC 3.5.1.25), encoded by SCG_RS09875. Rhea 22939; KEGG R02059; MetaNetX MNXR95528.
- D-Glucosamine 6-phosphate + Water -> D-Fructose 6-phosphate + Ammonium in the cytosol. Glucosamine-6-Phosphate Deaminase (EC 3.5.99.6), encoded by SCG_RS05370 or SCG_RS05445. Rhea 12175; KEGG R00765; MetaNetX MNXR99905.
- D-Fructose 6-phosphate + L-glutamine -> D-Glucosamine 6-phosphate + L-glutamate in the cytosol. Glutamine-Fructose-6-Phosphate Transaminase (EC 2.6.1.16), encoded by 1157371.3.1856.peg. MetaNetX MNXR100107.
- N-Acetyl-D-glucosamine 1-phosphate + proton + UTP -> Diphosphate + UDP-N-acetyl-alpha-D-glucosamine(2-) in the cytosol. UDP-N-Acetylglucosamine Diphosphorylase (EC 2.7.7.23), encoded by 1157371.3.118_5_4.peg. MetaNetX MNXR105033.
- UDP-N-acetyl-alpha-D-glucosamine(2-) <-> UDP-N-acetyl-D-mannosamine in the cytosol. UDP-N-acetylglucosamine 2-epimerase (EC 5.1.3.14), encoded by SCG_RS15480. MetaNetX MNXR55976.
- UDP-N-acetyl-D-mannosamine + Undecaprenyl diphospho N-acetyl-glucosamine <-> N-Acetyl-beta-D-mannosaminyl-1,4-N-acetyl-D- glucosaminyldiphosphoundecaprenol + proton + UDP in the cytosol. beta-1,4-N-acetylmannosaminyltransferase (EC 2.4.1.187), encoded by SCG_RS09185. MetaNetX MNXR71097.
- Water + UDP-N-acetyl-alpha-D-glucosamine(2-) <-> N-acetyl-D-mannosamine + proton + UDP in the cytosol. UDP-N-acetyl-D-glucosamine 2-epimerase (Hydrolysis) (EC 3.2.1.183, 5.1.3.14, 5.1.3.7), encoded by SCG_RS15480. KEGG R00414; MetaNetX MNXR105025.
- UDP-N-acetyl-alpha-D-glucosamine(2-) <-> UDP-N-acetyl-D-galactosamine(2-) in the cytosol. UDP-N-Acetylglucosamine 4-Epimerase (EC 5.1.3.7), encoded by SCG_RS15055 or SCG_RS12840 or SCG_RS08445 or SCG_RS05615. MetaNetX MNXR55978.
- Phosphoenolpyruvate + UDP-N-acetyl-alpha-D-glucosamine(2-) <-> hydrogenphosphate + UDP-N-acetyl-3-O-(1-carboxyvinyl)-D-glucosamine in the cytosol. UDP-N-acetylglucosamine 1-carboxyvinyltransferase (EC 2.5.1.7), encoded by SCG_RS14230 or SCG_RS09165. MetaNetX MNXR55980.
- UDP-D-galactose(2-) -> UDP-D-galacto-1,4-furanose in the cytosol. UDPgalactopyranose mutase (EC 5.4.99.9), encoded by SCG_RS13845. MetaNetX MNXR55999.

Subsystem: Aminosugar metabolism